One subsystem of Lreu_ca_standardlized (Lactobacillus_reuteri_MM41A_GEM), a genome-scale metabolic model of Limosilactobacillus reuteri: 4 reactions and 1 gene.
The model file names no subsystems; reactions are grouped by the subsystem or pathway that their identifiers have in BiGG, VMH, KEGG or MetaCyc, so a group may be only a fragment of its pathway.

1. D alanine D alanine dipeptidase, EC 3.4.13.22
   D-Alanyl-D-alanine + H2O -> 2 D-Alanine  (periplasm)

2. Murein lytic transglycosylase (murein4p3p) (periplasm)
   Two linked disacharide tetrapeptide and tripeptide murein units (uncrosslinked, middle of chain) -> N-Acetyl-D-glucosamine(anhydrous)N-Acetylmuramyl-tripeptide + N-Acetyl-D-glucosamine(anhydrous)N-Acetylmuramyl-tetrapeptide  (periplasm)
   Genes: G_MBLCLPDI_00707

3. N-Acetyl-D-glucosamine(anhydrous)N-Acetylmuramyl-tripeptide amidase (periplasm)
   N-Acetyl-D-glucosamine(anhydrous)N-Acetylmuramyl-tripeptide + H2O -> L-alanine-D-glutamate-meso-2,6-diaminoheptanedioate + N-Acetyl-D-glucosamine(anhydrous)N-Acetylmuramic acid  (periplasm)

4. N-Acetyl-D-glucosamine(anhydrous)N-Acetylmuramyl-tetrapeptide amidase (periplasm)
   N-Acetyl-D-glucosamine(anhydrous)N-Acetylmuramyl-tetrapeptide + H2O -> L-alanine-D-glutamate-meso-2,6-diaminoheptanedioate-D-alanine + N-Acetyl-D-glucosamine(anhydrous)N-Acetylmuramic acid  (periplasm)

Subsystem: Murein Recycling